rm_C_griseus (natJimenez/eukaryo_methods): Synthesis and degradation of ketone bodies
Organism: an organism or community that the file does not name
4 reactions and 10 genes.
The model file names no subsystems; reactions are grouped by the subsystem or pathway that their identifiers have in BiGG, VMH, KEGG or MetaCyc, so a group may be only a fragment of its pathway.

reaction | equation | compartment | EC | gene rule | PMID
MNXR96232: 3-hydroxybutyrate dehydrogenase type 2 | (R)-3-hydroxybutanoate + NAD+ <-> acetoacetate + NADH + H+ | system | 1.1.1.30 | EGV94138.1 or EGV96362.1 or EGW15325.1 | -
MNXR102148: succinyl-CoA:acetoacetate CoA-transferase | acetoacetate + succinyl-CoA <-> acetoacetyl-CoA + succinate | system | 2.8.3.5 | EGV92575.1 or EGV92582.1 or EGV92843.1 | -
MNXR100660: hydroxymethylglutaryl-CoA synthase;hydroxymethyl glutaryl-CoA synthase;hydroxymethylglutaryl CoA synthase | acetoacetyl-CoA + acetyl-CoA + H2O <-> (S)-3-hydroxy-3-methylglutaryl-CoA + CoA + H+ | system | 2.3.3.10 | EGW00729.1 or EGW09216.1 | -
MNXR100662: hydroxymethylglutaryl-CoA lyase | (S)-3-hydroxy-3-methylglutaryl-CoA -> acetoacetate + acetyl-CoA | system | 4.1.3.4 | EGW04773.1 or EGW04774.1 | -